A KEGG organism pathway
Organism: Listeria monocytogenes EGD (serotype 1/2a) (Prokaryotes > Bacteria > Bacilli > Listeria)
Derived from the reference map by orthology, which does not show that the pathway is active here.

Genes
  pnpA (LMON_1394): polyribonucleotide nucleotidyltransferase [K00962; EC 2.7.7.8]
  dnaC (LMON_0055): replicative DNA helicase [K02314; EC 5.6.2.3]
  dnaG (LMON_1518): DNA primase [K02316; EC 2.7.7.101]
  polA (LMON_1631): DNA polymerase I [K02335; EC 2.7.7.7]
  dnaE (LMON_1641): DNA polymerase III subunit alpha [K02337; EC 2.7.7.7]
  dnaN (LMON_0002): DNA polymerase III subunit beta [K02338; EC 2.7.7.7]
  holA (LMON_1545): DNA polymerase III subunit delta [K02340; EC 2.7.7.7]
  LMON_0159: DNA polymerase III subunit delta' [K02341; EC 2.7.7.7]
  dnaX (LMON_2727): DNA polymerase III subunit gamma/tau [K02343; EC 2.7.7.7]
  ssb (LMON_0046): single-strand DNA-binding protein [K03111]
  LMON_2536: single-strand DNA-binding protein [K03111]
  topB (LMON_2778): DNA topoisomerase III [K03169; EC 5.6.2.1]
  dnaB (LMON_1627): replication initiation and membrane attachment protein [K03346]
  LMON_1713: DNA repair protein SbcC/Rad50 [K03546]
  LMON_1714: DNA repair protein SbcD/Mre11 [K03547]
  ruvA (LMON_1599): holliday junction DNA helicase RuvA [K03550]
  ruvB (LMON_1598): holliday junction DNA helicase RuvB [K03551; EC 5.6.2.4]
  recA (LMON_1461): recombination protein RecA [K03553]
  recX (LMON_1760): regulatory protein [K03565]
  LMON_1574: exodeoxyribonuclease V alpha subunit [K03581; EC 3.1.11.5]
  recO (LMON_1523): DNA repair protein RecO (recombination protein O) [K03584]
  recF (LMON_0005): DNA replication and repair protein RecF [K03629]
  recN (LMON_1431): DNA repair protein RecN (Recombination protein N) [K03631]
  recS (LMON_2011): ATP-dependent DNA helicase RecQ [K03654; EC 5.6.2.4]
  LMON_2779: ATP-dependent DNA helicase RecQ [K03654; EC 5.6.2.4]
  LMON_1879: ATP-dependent DNA helicase RecG [K03655; EC 5.6.2.4]
  pcrA (LMON_1826): ATP-dependent DNA helicase UvrD/PcrA/SRS2 [K03657; EC 5.6.2.4]
  recU (LMON_1959): recombination protein U [K03700]
  polC (LMON_1383): DNA polymerase III subunit alpha, Gram-positive type [K03763; EC 2.7.7.7]
  priA (LMON_1892): primosomal protein N' (replication factor Y) (superfamily II helicase) [K04066; EC 5.6.2.4]
  recR (LMON_2725): recombination protein RecR [K06187]
  LMON_1591: single-stranded-DNA-specific exonuclease [K07462; EC 3.1.-.-]
  dnaI (LMON_1626): primosomal protein DnaI [K11144]
  LMON_2342: ATP-dependent helicase/nuclease subunit A [K16898; EC 5.6.2.4, 3.1.-.-]
  addB (LMON_2343): ATP-dependent helicase/nuclease subunit B [K16899; EC 5.6.2.4, 3.1.-.-]

This pathway is Homologous recombination - Listeria monocytogenes EGD (serotype 1/2a).
KEGG pathway lmod03440
Class: Genetic Information Processing > Replication and repair
